Fatty Acid Degradation in Limosilactobacillus fermentum
Subsystem of Lactobacillus fermentum NB-22 (Tjmoutinho/Lactobacillus), a genome-scale metabolic model of Limosilactobacillus fermentum. It holds 3 reactions and 7 genes.
The model file names no subsystems; reactions are grouped by the subsystem or pathway that their identifiers have in BiGG, VMH, KEGG or MetaCyc, so a group may be only a fragment of its pathway.

- NAD + (S)-3-Hydroxybutyryl-CoA ⇌ NADH + H+ + Acetoacetyl-CoA in the cytosol. (S)-3-Hydroxybutanoyl-CoA:NAD+ oxidoreductase (EC 1.1.1.211, 1.1.1.35), encoded by 1408443_._3_._peg_._870 or 1408443_._3_._peg_._870.
- 2 Acetyl-CoA ⇌ CoA + Acetoacetyl-CoA in the cytosol. Acetyl-CoA:acetyl-CoA C-acetyltransferase (EC 2.3.1.9), encoded by 1408443_._3_._peg_._1401 or 1408443_._3_._peg_._1401.
- NAD + 1-Alcohol ⇌ NADH + H+ + RCHO in the cytosol. primary_alcohol:NAD+ oxidoreductase (EC 1.1.1.1, 1.1.1.71), encoded by 1408443_._3_._peg_._1058 or 1408443_._3_._peg_._1724 or 1408443_._3_._peg_._1846 or 1408443_._3_._peg_._448 or 1408443_._3_._peg_._57.

Genes: 1408443_._3_._peg_._870, 1408443_._3_._peg_._1401, 1408443_._3_._peg_._1058, 1408443_._3_._peg_._1724, 1408443_._3_._peg_._1846, 1408443_._3_._peg_._448, 1408443_._3_._peg_._57